De Novo Triacylglycerol Biosynthesis TG(a-21:0/i-22:0/8:0) (SMP0146680)

Organism: Mus musculus
Category: Metabolite Pathway / Metabolic

Description:
A triglyceride (TG, triacylglycerol, TAG, or triacylglyceride) is an ester derived from glycerol and three fatty acids. Triglycerides are the main constituents of body fat in humans and other animals, as well as vegetable fat. They are also present in the blood to enable the bidirectional transference of adipose fat and blood glucose from the liver, and are a major component of human skin oils. (Wikipedia) De novo biosynthesis of triglycerides is also known as the phosphatidic acid pathway, and it is mainly associated with the liver and adipose tissue. All membrane-localized enzymes are coloured dark green in the image. First, dihydroxyacetone phosphate (or glycerone phosphate) from glycolysis is used by the cytosolic enzyme glycerol-3-phosphate dehydrogenase [NAD(+)] to synthesize sn-glycerol 3-phosphate. Second, the mitochondrial outer membrane enzyme glycerol-3-phosphate acyltransferase esterifies an acyl-group to the sn-1 position of sn-glycerol 3-phosphate to form 1-acyl-sn-glycerol 3-phosphate (lysophosphatidic acid or LPA). The next three steps are localized to the endoplasmic reticulum membrane. The enzyme 1-acyl-sn-glycerol-3-phosphate acyltransferase converts LPA into phosphatidic acid (1,2-diacyl-sn-glycerol 3-phosphate) by esterifying an acyl-group to the sn-2 position of the glycerol backbone. Next, magnesium-dependent phosphatidate phosphatase catalyzes the conversion of phosphatidic acid into diacylglycerol. Last, the enzyme diacylglycerol O-acyltransferase synthesizes triacylglycerol from diacylglycerol and a fatty acyl-CoA.

Reactions among these elements:
1. Dihydroxyacetone phosphate + NADH => Glycerol 3-phosphate + NAD; enzyme: Glycerol-3-phosphate dehydrogenase [NAD(+)], cytoplasmic (Gpd1)
2. Anteisoheneicosanoyl-CoA + Glycerol 3-phosphate => Coenzyme A + LysoPA(a-21:0/0:0); enzyme: Glycerol-3-phosphate acyltransferase (Gpam)
3. LysoPA(a-21:0/0:0) + Isodocosanoyl-CoA => Coenzyme A + PA(a-21:0/i-22:0); enzyme: 1-Acyl-sn-glycerol-3-phosphate acyltransferase (Agpat2)
4. PA(a-21:0/i-22:0) + Water => DG(a-21:0/i-22:0/0:0) + Phosphate; enzyme: Phosphatidate phosphatase (Lpin1)
5. DG(a-21:0/i-22:0/0:0) + Octanoyl-CoA => TG(a-21:0/i-22:0/8:0) + Coenzyme A; enzyme: Diacylglycerol O-acyltransferase

Proteins:
Glycerol-3-phosphate dehydrogenase [NAD(+)], cytoplasmic (Gpd1, P13707)

Metabolites:
Anteisoheneicosanoyl-CoA; Coenzyme A; DG(a-21:0/i-22:0/0:0); Dihydroxyacetone phosphate; Glycerol 3-phosphate; Hydrogen Ion; Isodocosanoyl-CoA; LysoPA(a-21:0/0:0); NAD; NADH; Octanoyl-CoA; PA(a-21:0/i-22:0); Phosphate; TG(a-21:0/i-22:0/8:0); Water

References:
PMID 3027100, PMID 3755721, PMID 3015943, PMID 1721057, PMID 16682971, PMID 16141072, PMID 9299423, PMID 14656967, PMID 15367102, PMID 11792863, PMID 11138012, PMID 9789033